MetaCyc:L-lysine biosynthesis VI in an organism or community that the file does not name
Subsystem of Model Exported from COBRA Toolbox (emilpaulitz/PCM), a genome-scale metabolic model of an organism or community that the file does not name. It holds 13 reactions and 8 genes.

reaction | equation | compartment | EC | gene rule | PMID
R00480_EXP_1: ATP:L-aspartate 4-phosphotransferase | Adenosine 5-triphosphate + Aspartate + 42.631 prot_G00709 -> Adenosine 5-diphosphate + Aspartyl-4-phosphate | chloroplast | 2.7.2.4 | ATCol_0_3G11030 | -
R02291_REV: L-Aspartate-4-semialdehyde:NADP+ oxidoreductase (phosphorylating) (reversible) | NADPH + H+, proton + Aspartyl-4-phosphate + 0.448643 prot_standard -> NADP+ + Orthophosphate + Aspartate 4-semialdehyde | chloroplast | 1.2.1.11 | - | -
DHDPS_h: Tetrahydrodipicolinate synthase | Pyruvate + Aspartate 4-semialdehyde + 0.020126 prot_G00534 -> H2O, water + H+, proton + (2S,4S)-4-Hydroxy-2,3,4,5-tetrahydrodipicolinate | chloroplast | 4.3.3.7 | ATCol_0_2G49720 | -
DAPAT_h: DAP aminotransferase | H2O, water + Glutamate + H+, proton + 2,3,4,5-Tetrahydrodipicolinate + 0.614898 prot_G01153 -> alpha-Ketoglutarate, 2-Oxoglutarate + Diaminopimelate | chloroplast | 2.6.1.83 | ATCol_0_4G44710 | -
R07613: LL-2,6-diaminoheptanedioate:2-oxoglutarate aminotransferase | alpha-Ketoglutarate, 2-Oxoglutarate + Diaminopimelate + 0.614898 prot_G01153 -> H2O, water + Glutamate + H+, proton + 2,3,4,5-Tetrahydrodipicolinate | chloroplast | 2.6.1.83 | ATCol_0_4G44710 | -
R07613_REV: LL-2,6-diaminoheptanedioate:2-oxoglutarate aminotransferase (reversible) | H2O, water + Glutamate + H+, proton + 2,3,4,5-Tetrahydrodipicolinate + 0.614898 prot_G01153 -> alpha-Ketoglutarate, 2-Oxoglutarate + Diaminopimelate | chloroplast | 2.6.1.83 | ATCol_0_4G44710 | -
R02735: LL-2,6-Diaminoheptanedioate 2-epimerase | Diaminopimelate + 0.070395 prot_G00763 -> meso-Diaminopimelate | chloroplast | 5.1.1.7 | ATCol_0_3G47630 | -
DAPDC_h_EXP_1: DAP decarboxylase | H+, proton + meso-Diaminopimelate + 0.795243 prot_G00718 -> CO2, carbon dioxide + Lysine | chloroplast | 4.1.1.20 | ATCol_0_3G22910 | -
DAPDC_h_EXP_2: DAP decarboxylase | H+, proton + meso-Diaminopimelate + 0.804402 prot_G01507 -> CO2, carbon dioxide + Lysine | chloroplast | 4.1.1.20 | ATCol_0_5G19620 | -
R02735_REV: LL-2,6-Diaminoheptanedioate 2-epimerase (reversible) | meso-Diaminopimelate + 0.070395 prot_G00763 -> Diaminopimelate | chloroplast | 5.1.1.7 | ATCol_0_3G47630 | -
R02291: L-Aspartate-4-semialdehyde:NADP+ oxidoreductase (phosphorylating) | NADP+ + Orthophosphate + Aspartate 4-semialdehyde + 0.448643 prot_standard -> NADPH + H+, proton + Aspartyl-4-phosphate | chloroplast | 1.2.1.11 | - | -
R00480_EXP_2: ATP:L-aspartate 4-phosphotransferase | Adenosine 5-triphosphate + Aspartate + 69.8065 prot_G01123 -> Adenosine 5-diphosphate + Aspartyl-4-phosphate | chloroplast | 2.7.2.4 | ATCol_0_4G31180 | -
R00480_EXP_3: ATP:L-aspartate 4-phosphotransferase | Adenosine 5-triphosphate + Aspartate + 43.3834 prot_G01184 -> Adenosine 5-diphosphate + Aspartyl-4-phosphate | chloroplast | 2.7.2.4 | ATCol_0_5G20620 | -